Lactobacillus salivarius strain JCM 1044 (Tjmoutinho/Lactobacillus): Fatty Acid Degradation
Organism: Ligilactobacillus salivarius
3 reactions and 3 genes.
The model file names no subsystems; reactions are grouped by the subsystem or pathway that their identifiers have in BiGG, VMH, KEGG or MetaCyc, so a group may be only a fragment of its pathway.

1. (S)-3-Hydroxybutanoyl-CoA:NAD+ oxidoreductase (rxn01451_c), EC 1.1.1.211, 1.1.1.35
   NAD + (S)-3-Hydroxybutyryl-CoA <-> NADH + H+ + Acetoacetyl-CoA  (cytosol)
   Genes: 1624__SBML_DOT5SBML_DOT__peg_._1367 or 1624__SBML_DOT5SBML_DOT__peg_._1367

2. primary_alcohol:NAD+ oxidoreductase (rxn05871_c), EC 1.1.1.1, 1.1.1.71
   NAD + 1-Alcohol <-> NADH + H+ + RCHO  (cytosol)
   Genes: 1624__SBML_DOT5SBML_DOT__peg_._1029 or 1624__SBML_DOT5SBML_DOT__peg_._1211

3. Acetyl-CoA:acetyl-CoA C-acetyltransferase (rxn00178_c), EC 2.3.1.9
   2 Acetyl-CoA -> CoA + Acetoacetyl-CoA  (cytosol)

Genes: 1624__SBML_DOT5SBML_DOT__peg_._1367, 1624__SBML_DOT5SBML_DOT__peg_._1029, 1624__SBML_DOT5SBML_DOT__peg_._1211